One subsystem of 1624.699 (emmamglass/ProbioticsAndWomensHealth), a genome-scale metabolic model of Ligilactobacillus salivarius: 4 reactions and 3 genes.
The model file names no subsystems; reactions are grouped by the subsystem or pathway that their identifiers have in BiGG, VMH, KEGG or MetaCyc, so a group may be only a fragment of its pathway.
Identifiers like lsl:LSL_0186 are KEGG genes, often of other species, which seem to stand in for this genome's matching genes.

- Pyruvate + H+ + 2-Oxobutyrate <=> CO2 + 2-Aceto-2-hydroxybutanoate in the cytosol. Acetolactate Synthase (EC 2.2.1.6), encoded by lsl:LSL_0186.
- 2 Pyruvate + H+ => CO2 + (2S)-2-hydroxy-2-methyl-3-oxobutanoate in the cytosol. (S)-2-acetolactate pyruvate-lyase (carboxylating) (EC 2.2.1.6, 4.1.3.18), encoded by lsl:LSL_0186.
- L-Valine + Pyruvate <=> L-Alanine + 3-Methyl-2-oxobutanoate in the cytosol. Valine--Pyruvate Aminotransferase (EC 2.6.1.66), encoded by lrn:CMV25_06685.
- 3-Methyl-2-oxobutanoate + H2O + Acetyl-CoA => 2-Isopropylmalate + CoA + H+ in the cytosol. 2-Isopropylmalate Synthase (EC 2.3.3.13, 4.1.3.12), encoded by rim:ROI_02210.

Genes: rim:ROI_02210, lsl:LSL_0186, lrn:CMV25_06685

Subsystem: Valine, leucine and isoleucine biosynthesis